AGORA2 Streptococcus pneumoniae GA08825: Fructose and mannose metabolism
Organism: Streptococcus pneumoniae GA08825
7 reactions and 7 genes.

1. D-Fructose 1-Phosphate D-Glyceraldehyde-3-Phosphate-Lyase (FBA2), EC 4.1.2.13
   D-Fructose 1-phosphate ⇌ Dihydroxyacetone phosphate + D-Glyceraldehyde  (cytosol)
   Genes: CN82_RS05965
   Rhea 30854; KEGG R02568; MetaNetX MNXR99460

2. L-fuculose 1-phosphate aldolase (FCLPA), EC 4.1.2.17
   L-Fuculose 1-phosphate ⇌ Dihydroxyacetone phosphate + (S)-lactaldehyde  (cytosol)
   Genes: CN82_RS13235
   MetaNetX MNXR82812

3. L-fucose isomerase (FCI), EC 5.3.1.25
   L-fucose ⇌ L-fuculose  (cytosol)
   Genes: CN82_RS13200
   MetaNetX MNXR2192

4. L-fuculokinase (FCLK), EC 2.7.1.51
   ATP + L-fuculose → ADP + L-Fuculose 1-phosphate + H+  (cytosol)
   Genes: CN82_RS13240
   MetaNetX MNXR2193

5. Hexokinase (D-Fructose:ATP) (HEX7), EC 2.7.1.1, 2.7.1.4
   ATP + D-Fructose → ADP + D-Fructose 6-phosphate + H+  (cytosol)
   Genes: CN82_RS10835
   KEGG R00867; MetaNetX MNXR100614

6. Mannose-6-Phosphate Isomerase (MAN6PI), EC 5.3.1.8
   D-Mannose 6-phosphate ⇌ D-Fructose 6-phosphate  (cytosol)
   Genes: CN82_RS06535
   KEGG R01819; MetaNetX MNXR101382

7. Alpha-galactosidase (EC 3.2.1.22) (MANA4)
   H2O + mannotriose (beta-1,4) ⇌ D-Galactose + Melibiose  (cytosol)
   Genes: CN82_RS11605
   MetaNetX MNXR79744